AGORA2 Streptococcus parasanguinis SK236: Thiamine metabolism
Organism: Streptococcus parasanguinis SK236
5 reactions and 10 genes.

1. tRNA uracil 4-sulfurtransferase (THII)
   Adenylyl-[ThiS protein] + S-sulfanylcysteine-[IscS protein] + Nicotinamide adenine dinucleotide phosphate - reduced ⇌ AMP + HS-[IscS protein] + Nicotinamide adenine dinucleotide phosphate + Thiocarboxy-[ThiS protein]  (cytosol)
   Genes: 1035185.3.210_20.peg

2. thiazole phosphate synthesis (THZPSN)
   ATP + L-cysteine + 1-deoxy-D-xylulose 5-phosphate + L-tyrosine → 4-Hydroxy-benzyl alcohol + 4-Methyl-5-(2-phosphoethyl)-thiazole + L-alanine + AMP + Carbon dioxide + Water + proton + Diphosphate  (cytosol)
   Genes: unknown genes and (WP_003003501.1 or HMPREF9962_RS02345 or WP_003011942.1 or WP_003013842.1) and unknown genes

3. Thiamin Pyrophosphokinase (Ec 2.7.6.2) (TMDPK)
   ATP + Thiamin → AMP + proton + Thiamine diphosphate  (cytosol)
   Genes: HMPREF9962_RS04670

4. thiaminase (TMN), EC 3.5.99.2
   Water + Thiamin → 4-Amino-5-hydroxymethyl-2-methylpyrimidine + 4-Methyl-5-(2-hydroxyethyl)-thiazole + proton  (cytosol)
   Genes: WP_003012069.1 or HMPREF9962_RS03515

5. thiamine-phosphate kinase (TMPK), EC 2.7.4.16
   ATP + Thiamin monophosphate → ADP + Thiamine diphosphate  (cytosol)
   Genes: HMPREF9962_RS06015 or WP_037606925.1

Genes: 1035185.3.210_20.peg, WP_003003501.1, HMPREF9962_RS02345, WP_003011942.1, WP_003013842.1, HMPREF9962_RS04670, WP_003012069.1, HMPREF9962_RS03515, HMPREF9962_RS06015, WP_037606925.1